One subsystem of Pp12_14_07_ (auz107/DS_Lab), a genome-scale metabolic model of Pseudomonas putida KT2440: 34 reactions and 32 genes.

- L-Glutamyl-tRNA(Glu) + H+ + Nicotinamide adenine dinucleotide phosphate - reduced => L-Glutamate 1-semialdehyde + Nicotinamide adenine dinucleotide phosphate + tRNA (Glu) in the cytoplasm. glutamyl-tRNA reductase (EC 1.2.1.70), encoded by PP_0732.
- L-Glutamate 1-semialdehyde => 5-Amino-4-oxopentanoate in the cytoplasm. glutamate-1-semialdehyde aminotransferase, encoded by PP_4784.
- 2 5-Amino-4-oxopentanoate => H+ + 2 H2O + Porphobilinogen in the cytoplasm. porphobilinogen synthase (EC 4.2.1.24), encoded by PP_3322 or PP_2913.
- H2O + 4 Porphobilinogen => Hydroxymethylbilane + 4 Ammonium in the cytoplasm. hydroxymethylbilane synthase (EC 2.5.1.61, 4.3.1.8), encoded by PP_0186.
- Hydroxymethylbilane => H2O + Uroporphyrinogen III in the cytoplasm. uroporphyrinogen-III synthase (EC 4.2.1.75), encoded by PP_0187.
- 2 S-Adenosyl-L-methionine + Uroporphyrinogen III => 2 S-Adenosyl-L-homocysteine + dihydrosirohydrochlorin + H+ in the cytoplasm. uroporphyrinogen methyltransferase (EC 2.1.1.107), encoded by PP_2090 or PP_3999.
- S-Adenosyl-L-methionine + dihydrosirohydrochlorin => S-Adenosyl-L-homocysteine + H+ + Precorrin 3 A in the cytoplasm. precorrin-2 C20-methyltransferase (EC 2.1.1.130), encoded by PP_4827.
- H+ + 0.5 O2 + Precorrin 3 A => Precorrin 3B in the cytoplasm. Precorrin 3A + Oxygen <=> Precorrin 3B, encoded by PP_4829.
- S-Adenosyl-L-methionine + Precorrin 3B => S-Adenosyl-L-homocysteine + 3 H+ + Precorrin 4 in the cytoplasm. precorrin-3B C17-methyltransferase (EC 2.1.1.131), encoded by PP_4826.
- S-Adenosyl-L-methionine + Precorrin 4 => S-Adenosyl-L-homocysteine + H+ + Precorrin 5 in the cytoplasm. precorrin-4 C11-methyltransferase (EC 2.1.1.133), encoded by PP_3410.
- S-Adenosyl-L-methionine + H2O + Precorrin 5 => Acetate + S-Adenosyl-L-homocysteine + H+ + Precorrin 6A in the cytoplasm. Precorrin 5 <=> Precorrin 6X (EC 2.1.1.152), encoded by PP_3763.
- H+ + Nicotinamide adenine dinucleotide phosphate - reduced + Precorrin 6A => Nicotinamide adenine dinucleotide phosphate + Precorrin 6B in the cytoplasm. precorrin-6A reductase (EC 1.3.1.54), encoded by PP_4832.
- 2 S-Adenosyl-L-methionine + Precorrin 6B => 2 S-Adenosyl-L-homocysteine + CO2 + 2 H+ + Precorrin 8 in the cytoplasm. precorrin-6Y C5,15-methyltransferase (decarboxylating) (EC 2.1.1.132), encoded by PP_4830.
- H+ + Precorrin 8 => Hydrogenobyrinate in the cytoplasm. precorrin-8X methylmutase (EC 5.4.99.61), encoded by PP_4828.
- 2 ATP + 2 L-Glutamine + H2O + Hydrogenobyrinate => 2 ADP + 2 L-Glutamate + H+ + Hydrogenobyrinate a,c diamide + Diphosphate in the cytoplasm. Hydrogenobyrinate  <=> Hydrogenobyrinate a,c diamide, encoded by PP_1673.
- ATP + Co2+ + H2O + Hydrogenobyrinate a,c diamide => ADP + Cob(II)yrinate a,c diamide + 2 H+ + Phosphate in the cytoplasm. cobaltochelatase (EC 6.6.1.2), encoded by PP_3507.
- 2 Cob(II)yrinate a,c diamide + Nicotinamide adenine dinucleotide - reduced => 2 Cob(I)yrinate a,c diamide + H+ + Nicotinamide adenine dinucleotide in the cytoplasm. cob(II)yrinic acid a,c-diamide reductase, encoded by PP_1674.
- ATP + Cob(I)yrinate a,c diamide + H+ => Adenosyl cobyrinate diamide + Inorganic triphosphate in the cytoplasm. cob(I)yrinic acid a,c-diamide adenosyltransferase (EC 2.5.1.17), encoded by PP_1672.
- Adenosyl cobyrinate diamide + 4 ATP + 4 L-Glutamine + 4 H2O => adenosyl-cobyric acid + 4 ADP + 4 L-Glutamate + 4 H+ + 4 Phosphate in the cytoplasm. adenosylcobyric acid synthase (glutamine-hydrolysing) (EC 6.3.5.10), encoded by PP_1677.
- adenosyl-cobyric acid + 1-Aminopropan-2-ol + ATP => Adenosyl cobinamide + ADP + H+ + Phosphate in the cytoplasm. adenosylcobinamide-phosphate synthase (EC 6.3.1.10), encoded by PP_1676 and PP_1675.
- Adenosyl cobinamide + ATP => Adenosyl cobinamide phosphate + ADP + H+ in the cytoplasm. Adenosyl cobinamide kinase (EC 2.7.1.156), encoded by PP_1678.
- Adenosyl cobinamide phosphate + GTP + H+ => Adenosine-GDP-cobinamide + Diphosphate in the cytoplasm. Adenosyl cobinamide phosphate guanyltransferase (EC 2.7.7.62), encoded by PP_1678.
- Adenosine-GDP-cobinamide + N1-(alpha-D-ribosyl)-5,6-dimethylbenzimidazole => Adenosylcobalamin + GMP + H+ in the cytoplasm. Adenosylcobalamin 5'-phosphate synthase (EC 2.7.8.26), encoded by PP_1681.
- adenosyl-cobyric acid + D-1-Aminopropan-2-ol O-phosphate + ATP => Adenosyl cobinamide phosphate + ADP + H+ + Phosphate in the cytoplasm. adenosylcobinamide-phosphate synthase (EC 6.3.1.10), encoded by PP_1676 and PP_1675.
- dihydrosirohydrochlorin + Nicotinamide adenine dinucleotide => H+ + Nicotinamide adenine dinucleotide - reduced + sirohydrochlorin in the cytoplasm. sirohydrochlorin dehydrogenase (NAD) (EC 1.3.1.76), encoded by PP_3999.
- Fe2+ + sirohydrochlorin => 3 H+ + Siroheme in the cytoplasm. sirohydrochlorin ferrochetalase (EC 4.99.1.4), encoded by PP_3999.
- 4 H+ + Uroporphyrinogen III => 4 CO2 + Coproporphyrinogen III in the cytoplasm. uroporphyrinogen decarboxylase (uroporphyrinogen III) (EC 4.1.1.37), encoded by PP_5074.
- Coproporphyrinogen III + 2 H+ + O2 => 2 CO2 + 2 H2O + Protoporphyrinogen IX in the cytoplasm. coproporphyrinogen oxidase (O2 required) (EC 1.3.3.3), encoded by PP_0073.
- 1.5 O2 + Protoporphyrinogen IX => 3 H2O + Protoporphyrin in the cytoplasm. protoporphyrinogen oxidase (aerobic) (EC 1.3.3.4), no gene assigned.
- Fe2+ + Protoporphyrin => 2 H+ + Protoheme in the cytoplasm. Ferrochelatase (EC 4.99.1.1), encoded by PP_0744.
- Farnesyl diphosphate + H2O + Protoheme => Heme O + Diphosphate in the cytoplasm. Heme O synthase (EC 2.5.1.-), encoded by PP_0110 or PP_0816.
- 2 S-Adenosyl-L-methionine + Coproporphyrinogen III => 2 CO2 + 2 5'-Deoxyadenosine + 2 L-Methionine + Protoporphyrinogen IX in the cytoplasm. Oxygen Independent coproporphyrinogen-III oxidase (EC 1.3.98.3, 1.3.99.22), encoded by PP_4264.
- N1-(5-Phospho-alpha-D-ribosyl)-5,6-dimethylbenzimidazole + H2O => Phosphate + N1-(alpha-D-ribosyl)-5,6-dimethylbenzimidazole in the cytoplasm. alpha-ribazole 5-phosphate phosphatase (EC 3.1.3.73), encoded by PP_1680.
- 4 H+ + Uroporphyrinogen I => 4 CO2 + Coproporphyrinogen I in the cytoplasm. uroporphyrinogen decarboxylase (uroporphyrinogen I) (EC 4.1.1.37), encoded by PP_5074.

Genes: PP_1678, PP_1676, PP_1675, PP_1677, PP_1681, PP_3507, PP_0073, PP_4264, PP_1672, PP_1674, PP_0744, PP_4784, PP_0732, PP_0110, PP_0816, PP_0186, PP_3410, PP_4826, PP_4827, PP_4832, PP_4830, PP_4828, PP_3322, PP_2913, PP_4829, PP_3763, PP_1673, PP_1680, PP_3999, PP_2090, PP_0187, PP_5074

Subsystem: Porphyrin and Chlorophyll Metabolism